# Cardiolipin Biosynthesis CL(18:4(6Z,9Z,12Z,15Z)/18:2(9Z,12Z)/22:5(7Z,10Z,13Z,16Z,19Z)/18:4(6Z,9Z,12Z,15Z)) (SMP0660584)

Organism: Rattus norvegicus
Category: Metabolite Pathway / Metabolic

## Description
Cardiolipin (CL) is an important component of the inner mitochondrial membrane where it constitutes about 20% of the total lipid composition. It is essential for the optimal function of numerous enzymes that are involved in mitochondrial energy metabolism (Wikipedia). Cardiolipin biosynthesis occurs mainly in the mitochondria, but there also exists an alternative synthesis route for CDP-diacylglycerol that takes place in the endoplasmic reticulum. This second route may supplement this pathway. All membrane-localized enzymes are coloured dark green in the image. First, dihydroxyacetone phosphate (or glycerone phosphate) from glycolysis is used by the cytosolic enzyme glycerol-3-phosphate dehydrogenase [NAD(+)] to synthesize sn-glycerol 3-phosphate. Second, the mitochondrial outer membrane enzyme glycerol-3-phosphate acyltransferase esterifies an acyl-group to the sn-1 position of sn-glycerol 3-phosphate to form 1-acyl-sn-glycerol 3-phosphate (lysophosphatidic acid or LPA). Third, the enzyme 1-acyl-sn-glycerol-3-phosphate acyltransferase converts LPA into phosphatidic acid (PA or 1,2-diacyl-sn-glycerol 3-phosphate) by esterifying an acyl-group to the sn-2 position of the glycerol backbone. PA is then transferred to the inner mitochondrial membrane to continue cardiolipin synthesis. Fourth, magnesium-dependent phosphatidate cytidylyltransferase catalyzes the conversion of PA into CDP-diacylglycerol. Fifth, CDP-diacylglycerol--glycerol-3-phosphate 3-phosphatidyltransferase synthesizes phosphatidylglycerophosphate (PGP). Sixth, phosphatidylglycerophosphatase and protein-tyrosine phosphatase dephosphorylates PGP to form phosphatidylglycerol (PG). Last, cardiolipin synthase catalyzes the synthesis of cardiolipin by transferring a phosphatidyl group from a second CDP-diacylglycerol to PG. It requires a divalent metal cation cofactor.

## References
PMID 15057822, PMID 22673903, PMID 15489334, PMID 15632090